Pathway: Metabolic pathways - Pseudomonas protegens CHA0 (part 6 of 10)
KEGG pathway pprc01100
Organism: Pseudomonas protegens CHA0 (Prokaryotes > Bacteria > other Gammaproteobacteria > Pseudomonas)
Projected from a reference pathway through KEGG orthologs, so not all of it need apply to this organism.

## NAD biosynthesis, tryptophan => quinolinate => NAD (module M00912, partly present)
Step 8: Nicotinate D-ribonucleotide <=> Deamino-NAD+. Reaction R03005 (PFLCHA0_c25250, nadD), as in step 4 of module M00115.
Step 9: Deamino-NAD+ <=> NAD+. Reaction R00189 (nadE1, nadE2), as in step 5 of module M00115.

## Formaldehyde assimilation, serine pathway (module M00346, partly present)
Step 1: Glycine <=> L-Serine. Reaction R00945 (glyA1, glyA2, glyA3), as in step 4 of module M00975.
Step 2: L-Serine <=> Hydroxypyruvate. Reaction R00588. No gene is listed for this step.
Step 3: Hydroxypyruvate <=> D-Glycerate. D-Glycerate + NAD+ <=> Hydroxypyruvate + NADH + H+ (R01388, EC 1.1.1.29, 1.1.1.81). Catalysed by glycerate dehydrogenase: hprA (PFLCHA0_c50790); glyoxylate/hydroxypyruvate/2-ketogluconate reductase: ghrB1 (PFLCHA0_c10210).
Step 4: D-Glycerate <=> 2-Phospho-D-glycerate. D-Glycerate + ATP <=> 2-Phospho-D-glycerate + ADP (R08572, EC 2.7.1.165). Catalysed by glycerate 2-kinase: glxK (PFLCHA0_c34080); glycerate 2-kinase: ttuD (PFLCHA0_c17360).
Step 5: 2-Phospho-D-glycerate <=> Phosphoenolpyruvate. Reaction R00658 (eno), as in step 2 of module M00003.
Step 6: Phosphoenolpyruvate <=> Oxaloacetate. Reaction R00345 (ppc), as in step 3 of module M00173.
Step 7: Oxaloacetate <=> (S)-Malate. Reaction R00342. No gene is listed for this step.
Step 8: (S)-Malate <=> L-Malyl-CoA. Reaction R01256. No gene is listed for this step.
Step 9: L-Malyl-CoA <=> Glyoxylate. Reaction R00473. No gene is listed for this step.
Step 10: Glyoxylate <=> Glycine. Reaction R00588. No gene is listed for this step.

## Glyoxylate cycle (module M00012, partly present)
Step 1: Acetyl-CoA + Oxaloacetate <=> Citrate. Reaction R00351 (gltA, prpC1), as in step 1 of module M00009.
Step 2: Citrate <=> cis-Aconitate. Reaction R01325 (acnB, acnA2), as in step 2 of module M00009.
Step 3: cis-Aconitate <=> Isocitrate. Reaction R01900 (acnB, acnA2), as in step 2 of module M00009.
Step 4: Isocitrate <=> Glyoxylate. Isocitrate <=> Succinate + Glyoxylate (R00479, EC 4.1.3.1). Catalysed by isocitrate/methylisocitrate lyase: aceA.
Step 5: Acetyl-CoA + Glyoxylate <=> (S)-Malate. (S)-Malate + CoA <=> Acetyl-CoA + H2O + Glyoxylate (R00472, EC 2.3.3.9). Catalysed by malate synthase: glcB (PFLCHA0_c56510).
Step 6: (S)-Malate <=> Oxaloacetate. Reaction R00342. No gene is listed for this step.

## Trehalose biosynthesis, D-glucose-1P => trehalose (module M00565, partly present)
Step 1: D-Glucose 1-phosphate <=> ADP-glucose. Reaction R00948. No gene is listed for this step.
Step 2: ADP-glucose <=> Amylose. ADP-glucose + Amylose <=> ADP + Amylose (R02421, EC 2.4.1.21). Catalysed by starch synthase: glgA (PFLCHA0_c29330).
Step 3: Amylose <=> Starch (R02110, EC 2.4.1.18). Catalysed by 1,4-alpha-glucan branching enzyme: glgB (PFLCHA0_c29200).
Step 4: Starch <=> Maltodextrin. Starch + n H2O <=> (n+1) Maltodextrin (R11261, EC 3.2.1.68). Catalysed by isoamylase: glgX (PFLCHA0_c29280).
Step 5: Maltodextrin <=> 1-alpha-D-[(1->4)-alpha-D-Glucosyl](n-1)-alpha-D-glucopyranoside (R01824, EC 5.4.99.15). Catalysed by (1->4)-alpha-D-glucan 1-alpha-D-glucosylmutase: treY (PFLCHA0_c29300).
Step 6: 1-alpha-D-[(1->4)-alpha-D-Glucosyl](n-1)-alpha-D-glucopyranoside <=> alpha,alpha-Trehalose. 1-alpha-D-[(1->4)-alpha-D-Glucosyl](n-1)-alpha-D-glucopyranoside + H2O <=> alpha,alpha-Trehalose + Maltodextrin (R11256, EC 3.2.1.141). Catalysed by maltooligosyltrehalose trehalohydrolase: treZ (PFLCHA0_c29320).

## Pyrimidine deoxyribonucleotide biosynthesis, UDP => dTTP (module M00938, partly present)
Step 1: UDP <=> dUDP. Reaction R02018 (nrdA, nrdB), as in step 7 of module M00053.
Step 2: dUDP <=> dUTP. Reaction R02331 (ndk), as in step 8 of module M00053.
Step 3: dUTP <=> dUMP. dUTP + H2O <=> dUMP + Diphosphate (R02100, EC 3.6.1.23). Catalysed by dUTP diphosphatase: dut (PFLCHA0_c60120).
Step 4: dUMP <=> dTMP. dUMP + 5,10-Methylenetetrahydrofolate <=> Dihydrofolate + dTMP (R02101, EC 2.1.1.45). Catalysed by thymidylate synthase: thyA (PFLCHA0_c58490).
Step 5: dTMP <=> dTDP. Reaction R02094. No gene is listed for this step.
Step 6: dTDP <=> dTTP. ATP + dTDP <=> ADP + dTTP (R02093, EC 2.7.4.6). Catalysed by nucleoside-diphosphate kinase: ndk.

## ADP-LDmanHep biosynthesis, sedoheptulose-7P => ADP-LDmanHep (module M00064, partly present)
Step 1: Sedoheptulose 7-phosphate <=> D-glycero-beta-D-manno-Heptose 7-phosphate (R05645, EC 5.3.1.28). Catalysed by D-sedoheptulose 7-phosphate isomerase: gmhA (PFLCHA0_c50490).
Step 2: D-glycero-beta-D-manno-Heptose 7-phosphate <=> D-glycero-beta-D-manno-Heptose 1,7-bisphosphate. ATP + D-glycero-beta-D-manno-Heptose 7-phosphate <=> ADP + D-glycero-beta-D-manno-Heptose 1,7-bisphosphate (R05646, EC 2.7.1.167). Catalysed by D-beta-D-heptose 7-phosphate kinase / D-beta-D-heptose 1-phosphate adenosyltransferase: hldE (PFLCHA0_c05390).
Step 3: D-glycero-beta-D-manno-Heptose 1,7-bisphosphate <=> D-glycero-beta-D-manno-Heptose 1-phosphate. D-glycero-beta-D-manno-Heptose 1,7-bisphosphate + H2O <=> D-glycero-beta-D-manno-Heptose 1-phosphate + Orthophosphate (R05647, EC 3.1.3.82). Catalysed by D-glycero-D-manno-heptose 1,7-bisphosphate phosphatase: gmhB (PFLCHA0_c00130).
Step 4: D-glycero-beta-D-manno-Heptose 1-phosphate <=> ADP-D-glycero-beta-D-manno-heptose. ATP + D-glycero-beta-D-manno-Heptose 1-phosphate <=> Diphosphate + ADP-D-glycero-beta-D-manno-heptose (R05644, EC 2.7.7.70). Catalysed by D-beta-D-heptose 7-phosphate kinase / D-beta-D-heptose 1-phosphate adenosyltransferase: hldE.
Step 5: ADP-D-glycero-beta-D-manno-heptose <=> ADP-L-glycero-beta-D-manno-heptose. Reaction R05176. No gene is listed for this step.

## Pantothenate biosynthesis, valine/L-aspartate => pantothenate (module M00119, partly present)
Step 1: L-Valine <=> 3-Methyl-2-oxobutanoic acid. Reaction R01214 (ilvE), as in step 5 of module M00019.
Step 2: 3-Methyl-2-oxobutanoic acid <=> 2-Dehydropantoate. 5,10-Methylenetetrahydrofolate + 3-Methyl-2-oxobutanoic acid + H2O <=> Tetrahydrofolate + 2-Dehydropantoate (R01226, EC 2.1.2.11). Catalysed by 3-methyl-2-oxobutanoate hydroxymethyltransferase: panB1 (PFLCHA0_c52000), panB2 (PFLCHA0_c52490).
Step 3: 2-Dehydropantoate <=> (R)-Pantoate. (R)-Pantoate + NADP+ <=> 2-Dehydropantoate + NADPH + H+ (R02472, EC 1.1.1.169). Catalysed by 2-dehydropantoate 2-reductase: apbA (PFLCHA0_c35100), PFLCHA0_c43370, panE (PFLCHA0_c47560).
Step 4: New starting compound: L-Aspartate <=> beta-Alanine. Reaction R00489. No gene is listed for this step.
Step 5: (R)-Pantoate + beta-Alanine <=> Pantothenate. ATP + (R)-Pantoate + beta-Alanine <=> AMP + Diphosphate + Pantothenate (R02473, EC 6.3.2.1). Catalysed by pantoate--beta-alanine ligase: panC (PFLCHA0_c52500).

## Purine degradation, xanthine => urea (module M00546, partly present)
Step 1: Xanthine <=> Urate. Reaction R02103 (hcrC, xdhA), as in step 7 of module M00958.
Step 2: Urate <=> 5-Hydroxyisourate. Reaction R02106 or R09514. No gene is listed for this step.
Step 3: 5-Hydroxyisourate <=> 5-Hydroxy-2-oxo-4-ureido-2,5-dihydro-1H-imidazole-5-carboxylate. 5-Hydroxyisourate + H2O <=> 5-Hydroxy-2-oxo-4-ureido-2,5-dihydro-1H-imidazole-5-carboxylate (R06601, EC 3.5.2.17). Catalysed by 5-hydroxyisourate hydrolase: yedX (PFLCHA0_c02000), PFLCHA0_c44370, PFLCHA0_c56970.
Step 4: 5-Hydroxy-2-oxo-4-ureido-2,5-dihydro-1H-imidazole-5-carboxylate <=> (S)-Allantoin. Reaction R06604. No gene is listed for this step.
Step 5: (S)-Allantoin <=> Allantoate. (S)-Allantoin + H2O <=> Allantoate (R02425, EC 3.5.2.5). Catalysed by allantoinase: PFLCHA0_c44380.
Step 6: Allantoate <=> Urea. Allantoate + H2O <=> (S)-Ureidoglycolate + Urea (R02422, EC 3.5.3.4). Catalysed by allantoicase: alc (PFLCHA0_c44390).

## GABA (gamma-Aminobutyrate) shunt (module M00027, partly present)
Step 1: L-Glutamate <=> 4-Aminobutanoate. Reaction R00261. No gene is listed for this step.
Step 2: 4-Aminobutanoate <=> Succinate semialdehyde. 4-Aminobutanoate + 2-Oxoglutarate <=> Succinate semialdehyde + L-Glutamate (R01648, EC 2.6.1.19). Catalysed by 4-aminobutyrate aminotransferase / (S)-3-amino-2-methylpropionate transaminase / 5-aminovalerate transaminase: gabT2; 5-aminovalerate/4-aminobutyrate aminotransferase: gabT1.
Step 3: Succinate semialdehyde <=> Succinate. Succinate semialdehyde + NAD+ + H2O <=> Succinate + NADH + H+ (R00713, EC 1.2.1.16, 1.2.1.24). Catalysed by succinate-semialdehyde dehydrogenase / glutarate-semialdehyde dehydrogenase: gabD1; succinate-semialdehyde dehydrogenase: yneI (PFLCHA0_c38890). Alternatively: Succinate semialdehyde + NADP+ + H2O <=> Succinate + NADPH + H+ (R00714, EC 1.2.1.16, 1.2.1.79). Catalysed by succinate-semialdehyde dehydrogenase / glutarate-semialdehyde dehydrogenase: gabD1; succinate-semialdehyde dehydrogenase: yneI.

## C10-C20 isoprenoid biosynthesis, bacteria (module M00364, partly present)
Step 1: Dimethylallyl diphosphate + Isopentenyl diphosphate <=> Geranyl diphosphate. Dimethylallyl diphosphate + Isopentenyl diphosphate <=> Diphosphate + Geranyl diphosphate (R01658, EC 2.5.1.1). Catalysed by geranylgeranyl diphosphate synthase, type II: ispA (PFLCHA0_c54620).
Step 2: Geranyl diphosphate + Isopentenyl diphosphate <=> trans,trans-Farnesyl diphosphate. Geranyl diphosphate + Isopentenyl diphosphate <=> Diphosphate + trans,trans-Farnesyl diphosphate (R02003, EC 2.5.1.10). Catalysed by geranylgeranyl diphosphate synthase, type II: ispA.
Step 3: trans,trans-Farnesyl diphosphate + Isopentenyl diphosphate <=> Geranylgeranyl diphosphate. trans,trans-Farnesyl diphosphate + Isopentenyl diphosphate <=> Diphosphate + Geranylgeranyl diphosphate (R02061, EC 2.5.1.29). Catalysed by geranylgeranyl diphosphate synthase, type II: ispA.

## Methionine degradation (module M00035, partly present)
Step 1: L-Methionine <=> S-Adenosyl-L-methionine. Orthophosphate + Diphosphate + S-Adenosyl-L-methionine <=> ATP + L-Methionine + H2O (R00177, EC 2.5.1.6). Catalysed by S-adenosylmethionine synthetase: metK (PFLCHA0_c57420).
Step 2: S-Adenosyl-L-methionine <=> S-Adenosyl-L-homocysteine. S-Adenosyl-L-methionine + DNA cytosine <=> S-Adenosyl-L-homocysteine + 5-Methylcytosine in DNA (R04858, EC 2.1.1.37). Catalysed by DNA (cytosine-5)-methyltransferase 1: PFLCHA0_c38370.
Step 3: S-Adenosyl-L-homocysteine <=> L-Homocysteine. S-Adenosyl-L-homocysteine + H2O <=> Adenosine + L-Homocysteine (R00192, EC 3.13.2.1). Catalysed by adenosylhomocysteinase: ahcY (PFLCHA0_c57530).
Step 4: L-Serine + L-Homocysteine <=> L-Cystathionine. Reaction R01290. No gene is listed for this step.

## GABA biosynthesis, prokaryotes, putrescine => GABA (module M00136, partly present)
Step 1: Putrescine <=> gamma-L-Glutamylputrescine. Reaction R07414. No gene is listed for this step.
Step 2: gamma-L-Glutamylputrescine <=> gamma-Glutamyl-gamma-aminobutyraldehyde. gamma-L-Glutamylputrescine + H2O + Oxygen <=> gamma-Glutamyl-gamma-aminobutyraldehyde + Ammonia + Hydrogen peroxide (R07415, EC 1.4.3.-). Catalysed by gamma-glutamylputrescine oxidase: puuB2 (PFLCHA0_c21300), puuB3 (PFLCHA0_c24090), puuB4 (PFLCHA0_c25350), puuB5 (PFLCHA0_c29960), puuB7 (PFLCHA0_c60010).
Step 3: gamma-Glutamyl-gamma-aminobutyraldehyde <=> 4-(L-gamma-Glutamylamino)butanoate. gamma-Glutamyl-gamma-aminobutyraldehyde + NAD+ + H2O <=> 4-(L-gamma-Glutamylamino)butanoate + NADH + H+ (R07417, EC 1.2.1.99). Catalysed by 4-(gamma-glutamylamino)butanal dehydrogenase: puuC2 (PFLCHA0_c35640). Alternatively: gamma-Glutamyl-gamma-aminobutyraldehyde + NADP+ + H2O <=> 4-(L-gamma-Glutamylamino)butanoate + NADPH + H+ (R07418, EC 1.2.1.99). Catalysed by 4-(gamma-glutamylamino)butanal dehydrogenase: puuC2.
Step 4: 4-(L-gamma-Glutamylamino)butanoate <=> 4-Aminobutanoate. Reaction R07419. No gene is listed for this step.

## C1-unit interconversion, prokaryotes (module M00140, partly present)
Step 1: Tetrahydrofolate <=> 5,10-Methylenetetrahydrofolate. Reaction R00945 (glyA1, glyA2, glyA3), as in step 4 of module M00975.
Step 2: 5,10-Methylenetetrahydrofolate <=> 5,10-Methenyltetrahydrofolate. 5,10-Methylenetetrahydrofolate + NADP+ <=> 5,10-Methenyltetrahydrofolate + NADPH (R01220, EC 1.5.1.5). Catalysed by methylenetetrahydrofolate dehydrogenase (NADP+) / methenyltetrahydrofolate cyclohydrolase: folD (PFLCHA0_c40500).
Step 3: 5,10-Methenyltetrahydrofolate <=> 10-Formyltetrahydrofolate. 5,10-Methenyltetrahydrofolate + H2O <=> 10-Formyltetrahydrofolate + H+ (R01655, EC 3.5.4.9). Catalysed by methylenetetrahydrofolate dehydrogenase (NADP+) / methenyltetrahydrofolate cyclohydrolase: folD.
Step 4: 10-Formyltetrahydrofolate <=> Tetrahydrofolate. Reaction R00943. No gene is listed for this step.

## Isoleucine biosynthesis, pyruvate => 2-oxobutanoate (module M00535, partly present)
Step 1: Pyruvate <=> (R)-2-Methylmalate. Reaction R07399. No gene is listed for this step.
Step 2: (R)-2-Methylmalate <=> 2-Methylmaleate. (R)-2-Methylmalate <=> 2-Methylmaleate + H2O (R03896, EC 4.2.1.35). Catalysed by 3-isopropylmalate/(R)-2-methylmalate dehydratase large subunit: leuC; 3-isopropylmalate/(R)-2-methylmalate dehydratase small subunit: leuD.
Step 3: 2-Methylmaleate <=> D-erythro-3-Methylmalate. 2-Methylmaleate + H2O <=> D-erythro-3-Methylmalate (R03898, EC 4.2.1.35). Catalysed by 3-isopropylmalate/(R)-2-methylmalate dehydratase large subunit: leuC; 3-isopropylmalate/(R)-2-methylmalate dehydratase small subunit: leuD.
Step 4: D-erythro-3-Methylmalate <=> 2-Oxobutanoate. 2-Oxobutanoate + CO2 + NADH + H+ <=> D-erythro-3-Methylmalate + NAD+ (R00994, EC 1.1.1.85). Catalysed by 3-isopropylmalate dehydrogenase: leuB.

## Thiamine salvage pathway, HMP/HET => TMP (module M00899, partly present)
Step 1: 5-(2-Hydroxyethyl)-4-methylthiazole <=> 4-Methyl-5-(2-phosphooxyethyl)thiazole. Reaction R04448. No gene is listed for this step.
Step 2: New starting compound: 4-Amino-5-hydroxymethyl-2-methylpyrimidine <=> 4-Amino-2-methyl-5-(phosphooxymethyl)pyrimidine. ATP + 4-Amino-5-hydroxymethyl-2-methylpyrimidine <=> ADP + 4-Amino-2-methyl-5-(phosphooxymethyl)pyrimidine (R03471, EC 2.7.1.49). Catalysed by hydroxymethylpyrimidine/phosphomethylpyrimidine kinase: thiD.
Step 3: 4-Amino-2-methyl-5-(phosphooxymethyl)pyrimidine <=> 4-Amino-5-hydroxymethyl-2-methylpyrimidine diphosphate. Reaction R04509 (thiD), as in step 7 of module M00895.
Step 4: 4-Amino-5-hydroxymethyl-2-methylpyrimidine diphosphate + 4-Methyl-5-(2-phosphooxyethyl)thiazole <=> Thiamin monophosphate. 4-Amino-5-hydroxymethyl-2-methylpyrimidine diphosphate + 4-Methyl-5-(2-phosphooxyethyl)thiazole <=> Diphosphate + Thiamin monophosphate (R03223, EC 2.5.1.3). Catalysed by thiamine-phosphate pyrophosphorylase: thiE.

## GABA biosynthesis, eukaryotes, putrescine => GABA (module M00135, partly present)
Step 1: Putrescine <=> N-Acetylputrescine. Reaction R01156. No gene is listed for this step.
Step 2: N-Acetylputrescine <=> N4-Acetylaminobutanal. N-Acetylputrescine + H2O + Oxygen <=> N4-Acetylaminobutanal + Ammonia + Hydrogen peroxide (R04025, EC 1.4.3.4). Catalysed by monoamine oxidase: PFLCHA0_c14200.
Step 3: N4-Acetylaminobutanal <=> 4-Acetamidobutanoate. N4-Acetylaminobutanal + NAD+ + H2O <=> 4-Acetamidobutanoate + NADH + H+ (R05050, EC 1.2.1.3). Catalysed by aldehyde dehydrogenase (NAD+): yfmT, puuC3.
Step 4: 4-Acetamidobutanoate <=> 4-Aminobutanoate. Reaction R01987. No gene is listed for this step.

## Acylglycerol degradation (module M00098, partly present)
Step 1: Triacylglycerol <=> 1,2-Diacyl-sn-glycerol. Triacylglycerol + H2O <=> 1,2-Diacyl-sn-glycerol + Fatty acid (R02250, EC 3.1.1.3). Catalysed by triacylglycerol lipase: PFLCHA0_c06240.
Step 2: 1,2-Diacyl-sn-glycerol <=> 1-Acylglycerol. 1,2-Diacyl-sn-glycerol + H2O <=> 1-Acylglycerol + Fatty acid (R02687, EC 3.1.1.3). Catalysed by triacylglycerol lipase: PFLCHA0_c06240.
Step 3: 1-Acylglycerol <=> Glycerol. Reaction R01351. No gene is listed for this step.

## Glycogen degradation, glycogen => glucose-6P (module M00855, partly present)
Step 1: Starch <=> D-Glucose 1-phosphate. Starch + Orthophosphate <=> Amylose + D-Glucose 1-phosphate (R02111, EC 2.4.1.1). Catalysed by glycogen phosphorylase: glgP (PFLCHA0_c03970); 4-alpha-glucanotransferase: malQ (PFLCHA0_c29310).
Step 2: D-Glucose 1-phosphate <=> D-Glucose 6-phosphate (R08639, EC 5.4.2.2). Catalysed by phosphoglucomutase: celB; phosphomannomutase / phosphoglucomutase: algC.

## GDP-DDmanHep biosynthesis, sedoheptulose-7P => GDP-DDmanHep (module M01028, partly present)
Step 1: Sedoheptulose 7-phosphate <=> D-glycero-alpha-D-manno-Heptose 7-phosphate (R09769, EC 5.3.1.28). Catalysed by D-sedoheptulose 7-phosphate isomerase: gmhA.
Step 2: D-glycero-alpha-D-manno-Heptose 7-phosphate <=> D-glycero-alpha-D-manno-Heptose 1,7-bisphosphate. Reaction R09770. No gene is listed for this step.
Step 3: D-glycero-alpha-D-manno-Heptose 1,7-bisphosphate <=> D-glycero-alpha-D-manno-Heptose 1-phosphate. D-glycero-alpha-D-manno-Heptose 1,7-bisphosphate + H2O <=> D-glycero-alpha-D-manno-Heptose 1-phosphate + Orthophosphate (R09771, EC 3.1.3.83). Catalysed by D-glycero-D-manno-heptose 1,7-bisphosphate phosphatase: gmhB.
Step 4: D-glycero-alpha-D-manno-Heptose 1-phosphate <=> GDP-D-glycero-alpha-D-manno-heptose. Reaction R09772. No gene is listed for this step.

## Dimethylsulfoniopropionate (DMSP) degradation, demethylation pathway, DMSP => methanethiol (module M00990, partly present)
Step 1: S,S-Dimethyl-beta-propiothetin <=> 3-(Methylthio)propanoate. Reaction R10333. No gene is listed for this step.
Step 2: 3-(Methylthio)propanoate <=> 3-(Methylthio)propanoyl-CoA. ATP + 3-(Methylthio)propanoate + CoA <=> AMP + Diphosphate + 3-(Methylthio)propanoyl-CoA (R10820, EC 6.2.1.44). Catalysed by 3-(methylthio)propionyl---CoA ligase: yngI1 (PFLCHA0_c22070).
Step 3: 3-(Methylthio)propanoyl-CoA <=> 3-(Methylthio)acryloyl-CoA. 3-(Methylthio)propanoyl-CoA + Acceptor <=> 3-(Methylthio)acryloyl-CoA + Reduced acceptor (R11130, EC 1.3.99.41). Catalysed by 3-(methylsulfanyl)propanoyl-CoA dehydrogenase: bcd1 (PFLCHA0_c22060), mmgC10 (PFLCHA0_c56350), bcd2 (PFLCHA0_c56360), mmgC11 (PFLCHA0_c56380).
Step 4: 3-(Methylthio)acryloyl-CoA <=> Methanethiol + Acetaldehyde. Reaction R10936. No gene is listed for this step.

## Further reactions
* (25R)-3alpha,7alpha,12alpha-Trihydroxy-5beta-cholestan-26-oyl-CoA <=> (25S)-3alpha,7alpha,12alpha-Trihydroxy-5beta-cholestan-26-oyl-CoA (R08734, EC 5.1.99.4). Catalysed by alpha-methylacyl-CoA racemase: PFLCHA0_c45370.
* (25R)-3alpha,7alpha-Dihydroxy-5beta-cholestanoyl-CoA <=> (25S)-3alpha,7alpha-Dihydroxy-5beta-cholestanoyl-CoA (R08739, EC 5.1.99.4). Catalysed by alpha-methylacyl-CoA racemase: PFLCHA0_c45370.
* 3-Oxopropanoate <=> 3-Hydroxypropanoate. 3-Hydroxypropanoate + NADP+ <=> 3-Oxopropanoate + NADPH + H+ (R09289, EC 1.1.1.-). Catalysed by 3-hydroxy acid dehydrogenase / malonic semialdehyde reductase: sdh (PFLCHA0_c06100).
* 3-Hydroxypropionyl-CoA <=> Propenoyl-CoA. 3-Hydroxypropionyl-CoA <=> Propenoyl-CoA + H2O (R03045, EC 4.2.1.17). Catalysed by enoyl-CoA hydratase: echA4; 3-hydroxyacyl-CoA dehydrogenase / enoyl-CoA hydratase / 3-hydroxybutyryl-CoA epimerase: fadJ; 3-hydroxyacyl-CoA dehydrogenase / enoyl-CoA hydratase / 3-hydroxybutyryl-CoA epimerase / enoyl-CoA isomerase: fadB3.
* Propenoyl-CoA <=> Propanoyl-CoA. Propanoyl-CoA + NADP+ <=> Propenoyl-CoA + NADPH + H+ (R00919, EC 1.3.1.-). Catalysed by acrylyl-CoA reductase (NADPH): yhdH (PFLCHA0_c25020).
* (3S)-Citramalyl-CoA <=> Acetyl-CoA + Pyruvate (R00237, EC 4.1.3.25). Catalysed by (S)-citramalyl-CoA lyase: citE (PFLCHA0_c27180).
* 2-Hydroxymuconate <=> gamma-Oxalocrotonate (R03966, EC 5.3.2.6). Catalysed by 4-oxalocrotonate tautomerase: PFLCHA0_c27200.
* 2-Hydroxy-5-methyl-cis,cis-muconate <=> 2-Oxo-5-methyl-cis-muconate (R05389, EC 5.3.2.6). Catalysed by 4-oxalocrotonate tautomerase: PFLCHA0_c27200.
* 3-Oxo-OPC8-CoA <=> OPC6-CoA. OPC6-CoA + Acetyl-CoA <=> CoA + 3-Oxo-OPC8-CoA (R07891, EC 2.3.1.16). Catalysed by acetyl-CoA acyltransferase: fadA1, fadA3, fadA4.
* 3-Oxo-OPC6-CoA <=> OPC4-CoA. OPC4-CoA + Acetyl-CoA <=> CoA + 3-Oxo-OPC6-CoA (R07895, EC 2.3.1.16). Catalysed by acetyl-CoA acyltransferase: fadA1, fadA3, fadA4.
* 3-Oxo-OPC4-CoA <=> (+)-7-Isojasmonic acid CoA. (+)-7-Isojasmonic acid CoA + Acetyl-CoA <=> CoA + 3-Oxo-OPC4-CoA (R07899, EC 2.3.1.16). Catalysed by acetyl-CoA acyltransferase: fadA1, fadA3, fadA4.
* (R)-3-Hydroxybutanoyl-CoA <=> Crotonoyl-CoA. (R)-3-Hydroxybutanoyl-CoA <=> Crotonoyl-CoA + H2O (R03027, EC 4.2.1.55). Catalysed by 3-hydroxybutyryl-CoA dehydratase: maoC1 (PFLCHA0_c27420), phaJ (PFLCHA0_c46750).
* 2-Oxoglutarate <=> L-Glutamate. L-Glutamate + NADP+ + H2O <=> 2-Oxoglutarate + Ammonia + NADPH + H+ (R00248, EC 1.4.1.13, 1.4.1.4). Catalysed by glutamate dehydrogenase (NADP+): gdhA2 (PFLCHA0_c53160); glutamate synthase (NADPH) large chain: gltB (PFLCHA0_c04600); glutamate synthase (NADPH) small chain: gltD1 (PFLCHA0_c04610).
* D-Erythrose 4-phosphate + Glycerone phosphate <=> Sedoheptulose 1,7-bisphosphate. Sedoheptulose 1,7-bisphosphate <=> Glycerone phosphate + D-Erythrose 4-phosphate (R01829, EC 4.1.2.13). Catalysed by fructose-bisphosphate aldolase, class II: fba.
* 5'-Methylthioadenosine <=> S-Methyl-5-thio-D-ribose 1-phosphate. 5'-Methylthioadenosine + Orthophosphate <=> Adenine + S-Methyl-5-thio-D-ribose 1-phosphate (R01402, EC 2.4.2.28). Catalysed by purine-nucleoside/S-methyl-5'-thioadenosine phosphorylase / adenosine deaminase: PFLCHA0_c51610, PFLCHA0_c52790.
* S-Methyl-5-thio-D-ribose 1-phosphate <=> S-Methyl-5-thio-D-ribulose 1-phosphate (R04420, EC 5.3.1.23). Catalysed by methylthioribose-1-phosphate isomerase: mtnA (PFLCHA0_c43870).
* 1,2-Dihydroxy-5-(methylthio)pent-1-en-3-one <=> 4-Methylthio-2-oxobutanoic acid. 1,2-Dihydroxy-5-(methylthio)pent-1-en-3-one + Oxygen <=> 4-Methylthio-2-oxobutanoic acid + Formate (R07364, EC 1.13.11.54). Catalysed by 1,2-dihydroxy-3-keto-5-methylthiopentene dioxygenase: mtnD (PFLCHA0_c44180).
* 4-Methylthio-2-oxobutanoic acid <=> L-Methionine. 4-Methylthio-2-oxobutanoic acid + L-Glutamate <=> L-Methionine + 2-Oxoglutarate (R07396, EC 2.6.1.57). Catalysed by aromatic-amino-acid transaminase: aspC1.
* trans-Anhydromevalonate 5-phosphate <=> Isopentenyl phosphate. trans-Anhydromevalonate 5-phosphate <=> Isopentenyl phosphate + CO2 (R12895, EC 4.1.1.126). Catalysed by flavin prenyltransferase: PFLCHA0_c54360.
* Phosphoenolpyruvate <=> Pyruvate. ATP + Pyruvate <=> ADP + Phosphoenolpyruvate (R00200, EC 2.7.1.40). Catalysed by pyruvate kinase: pyk (PFLCHA0_c17350), pykA (PFLCHA0_c47770).
* Chorismate <=> Isochorismate (R01717, EC 5.4.4.2). Catalysed by salicylate biosynthesis isochorismate synthase: pchA (PFLCHA0_c35300).
* 1,4-Dihydroxy-2-naphthoyl-CoA <=> 1,4-Dihydroxy-2-naphthoate. 1,4-Dihydroxy-2-naphthoyl-CoA + H2O <=> 1,4-Dihydroxy-2-naphthoate + CoA (R07262, EC 3.1.2.28). Catalysed by 1,4-dihydroxy-2-naphthoyl-CoA hydrolase: PFLCHA0_c17830.
* 2-Phosphoglycolate <=> Glycolate. 2-Phosphoglycolate + H2O <=> Glycolate + Orthophosphate (R01334, EC 3.1.3.18). Catalysed by phosphoglycolate phosphatase: PFLCHA0_c00490, gph1 (PFLCHA0_c18260), PFLCHA0_c55830.
* Glycolate + Oxygen <=> Glyoxylate + Hydrogen peroxide (R00475, EC 1.1.3.15). Catalysed by glycolate dehydrogenase FAD-linked subunit: glcD2 (PFLCHA0_c23310); glycolate dehydrogenase FAD-binding subunit: glcE (PFLCHA0_c23300); glycolate dehydrogenase iron-sulfur subunit: glcF (PFLCHA0_c23290).
* Glyoxylate + L-Glutamate <=> 2-Oxoglutarate + Glycine. Glycine + 2-Oxoglutarate <=> Glyoxylate + L-Glutamate (R00372, EC 2.6.1.-). Catalysed by 2-aminoadipate transaminase: lysN.
* Glyoxylate <=> Glycine. L-Alanine + Glyoxylate <=> Pyruvate + Glycine (R00369, EC 2.6.1.-). Catalysed by 2-aminoadipate transaminase: lysN.
* Hydroxypyruvate <=> D-Glycerate. D-Glycerate + NADP+ <=> Hydroxypyruvate + NADPH + H+ (R01392, EC 1.1.1.79, 1.1.1.81). Catalysed by glyoxylate/hydroxypyruvate/2-ketogluconate reductase: ghrB1.
* L-Proline <=> L-Prolyl-[pcp]. L-Proline + Peptidyl-carrier protein + ATP <=> L-Prolyl-[pcp] + AMP + Diphosphate (R06746, EC 6.2.1.53). Catalysed by L-proline---[L-prolyl-carrier protein] ligase: tycC2 (PFLCHA0_c28500).
* L-Prolyl-[pcp] <=> Pyrrole-2-carbonyl-[pcp]. L-Prolyl-[pcp] + 2 Electron-transferring flavoprotein <=> Pyrrole-2-carbonyl-[pcp] + 2 Reduced electron-transferring flavoprotein (R06747, EC 1.3.8.14). Catalysed by L-prolyl-PCP dehydrogenase: mmgC4 (PFLCHA0_c28490).
* Uridine <=> alpha-D-Ribose 1-phosphate. Uridine + Orthophosphate <=> Uracil + alpha-D-Ribose 1-phosphate (R01876, EC 2.4.2.2). Catalysed by purine/pyrimidine-nucleoside phosphorylase: PFLCHA0_c42640.
* D-Ribulose 1-phosphate <=> Glycerone phosphate. D-Ribulose 1-phosphate <=> Glycerone phosphate + Glycolaldehyde (R12696, EC 4.1.2.17). Catalysed by L-fuculose-phosphate aldolase: PFLCHA0_c14320.
* Demethylmenaquinol <=> Menaquinol. Demethylmenaquinol + S-Adenosyl-L-methionine <=> Menaquinol + S-Adenosyl-L-homocysteine (R09736, EC 2.1.1.163). Catalysed by demethylmenaquinone methyltransferase / 2-methoxy-6-polyprenyl-1,4-benzoquinol methylase: ubiE.
* D-Xylulose <=> D-Xylulose 5-phosphate. ATP + D-Xylulose <=> ADP + D-Xylulose 5-phosphate (R01639, EC 2.7.1.17). Catalysed by xylulokinase: xylB (PFLCHA0_c31050).
* Tetracycline <=> Chlortetracycline. Tetracycline + FADH2 + Cl- + Oxygen + H+ <=> Chlortetracycline + FAD + 2 H2O (R11478, EC 1.14.19.49). Catalysed by tetracycline 7-halogenase / FADH2 O2-dependent halogenase: pltM, pltD, prnC.
* Coproporphyrin III <=> Fe-coproporphyrin III. Fe-coproporphyrin III + 2 H+ <=> Coproporphyrin III + Fe2+ (R11329, EC 4.99.1.9). Catalysed by protoporphyrin/coproporphyrin ferrochelatase: hemH.
* Oxaloacetate <=> L-Aspartate. L-Aspartate + 2-Oxoglutarate <=> Oxaloacetate + L-Glutamate (R00355, EC 2.6.1.1). Catalysed by aspartate aminotransferase: PFLCHA0_c21800; aspartate aminotransferase: phhC.
* Pyruvate <=> L-Alanine. L-Alanine + 2-Oxoglutarate <=> Pyruvate + L-Glutamate (R00258, EC 2.6.1.2). Catalysed by alanine-synthesizing transaminase: yfbQ (PFLCHA0_c43110).
* N-Acetyl-L-citrulline <=> L-Citrulline. N-Acetyl-L-citrulline + H2O <=> Acetate + L-Citrulline (R09107, EC 3.5.1.16). Catalysed by acetylornithine deacetylase: argE1, argE2.
* Anthraniloyl-CoA <=> 2-Methylquinolin-4-ol. Anthraniloyl-CoA + 2 Malonyl-CoA <=> 2-Methylquinolin-4-ol + 3 CO2 + 3 CoA (R12049, EC 2.3.1.-). Catalysed by acyl carrier protein: PFLCHA0_c04840, acpC (PFLCHA0_c04850), acpP (PFLCHA0_c18340).
* Indoleglycerol phosphate <=> Indole. Indoleglycerol phosphate <=> Indole + D-Glyceraldehyde 3-phosphate (R02340, EC 4.2.1.20). Catalysed by tryptophan synthase alpha chain: trpA; tryptophan synthase beta chain: trpB.
* Nitrite <=> Nitric oxide. Nitric oxide + H2O + Ferricytochrome c <=> Nitrite + Ferrocytochrome c + H+ (R00783, EC 1.7.2.1). Catalysed by nitrite reductase (NO-forming): nirK (PFLCHA0_c54550).
* Nitrite <=> Nitric oxide. Nitric oxide + H2O + Oxidized azurin <=> Nitrite + Reduced azurin + H+ (R00785, EC 1.7.2.1). Catalysed by nitrite reductase (NO-forming): nirK.
* Acetyl phosphate <=> Acetyl-CoA. Acetyl-CoA + Orthophosphate <=> CoA + Acetyl phosphate (R00230, EC 2.3.1.8). Catalysed by phosphate acetyltransferase: pta (PFLCHA0_c09530).
* Acetate <=> Acetyl-CoA. ATP + Acetate + CoA <=> AMP + Diphosphate + Acetyl-CoA (R00235, EC 6.2.1.1). Catalysed by acetyl-CoA synthetase: acsA1 (PFLCHA0_c30960), acsA3 (PFLCHA0_c45940), acsA4 (PFLCHA0_c52530).
* 5,10-Methylenetetrahydrofolate <=> 5-Methyltetrahydrofolate. 5-Methyltetrahydrofolate + NAD+ <=> 5,10-Methylenetetrahydrofolate + NADH + H+ (R07168, EC 1.5.1.54). Catalysed by methylenetetrahydrofolate reductase (NADH): metF (PFLCHA0_c57540).
* L-4-Hydroxyphenylglycine + L-Arginine + L-Serine <=> Nocardicin G. 5 ATP + 3 L-4-Hydroxyphenylglycine + L-Arginine + L-Serine + H2O <=> 5 AMP + 5 Diphosphate + Nocardicin G + L-4-Hydroxyphenylglycyl-L-arginine (R10880). Catalysed by MbtH protein: PFLCHA0_c42390.
* 2-Dehydro-3-deoxy-D-gluconate <=> 2-Dehydro-3-deoxy-6-phospho-D-gluconate. ATP + 2-Dehydro-3-deoxy-D-gluconate <=> ADP + 2-Dehydro-3-deoxy-6-phospho-D-gluconate (R01541, EC 2.7.1.45). Catalysed by 2-dehydro-3-deoxygluconokinase: kdgK2 (PFLCHA0_c36230).
* D-Glyceraldehyde 3-phosphate <=> 3-Phospho-D-glycerate. D-Glyceraldehyde 3-phosphate + NADP+ + H2O <=> 3-Phospho-D-glycerate + NADPH + H+ (R01058, EC 1.2.1.9). Catalysed by glyceraldehyde-3-phosphate dehydrogenase (NADP+): gapN (PFLCHA0_c37630).
* Phosphoenolpyruvate <=> 3-Phosphonopyruvate (R00661, EC 5.4.2.9). Catalysed by phosphoenolpyruvate phosphomutase: pphA (PFLCHA0_c21830).
* Thiamin monophosphate <=> Thiamine. Thiamin monophosphate + H2O <=> Thiamine + Orthophosphate (R02135, EC 3.1.3.100). Catalysed by ribosome biogenesis GTPase / thiamine phosphate phosphatase: rsgA (PFLCHA0_c05660).
* UDP-N-acetyl-alpha-D-glucosamine <=> UDP-2-acetamido-2,6-dideoxy-beta-L-arabino-hexos-4-ulose. UDP-N-acetyl-alpha-D-glucosamine <=> UDP-2-acetamido-2,6-dideoxy-beta-L-arabino-hexos-4-ulose + H2O (R09697, EC 4.2.1.115). Catalysed by UDP-N-acetylglucosamine 4,6-dehydratase: capD1 (PFLCHA0_c16590).
* 2-trans,6-trans-Farnesal <=> Farnesoic acid. 2-trans,6-trans-Farnesal + NAD+ + H2O <=> Farnesoic acid + NADH + H+ (R08146, EC 1.2.1.3). Catalysed by aldehyde dehydrogenase (NAD+): yfmT, puuC3.
* L-Threonine <=> 2-Oxobutanoate. L-Threonine <=> 2-Oxobutanoate + Ammonia (R00996, EC 4.3.1.19). Catalysed by threonine dehydratase: ilvA1, tdcB, ilvA2.
* 7,8-Dihydroneopterin 3'-triphosphate <=> 6-Pyruvoyltetrahydropterin. 7,8-Dihydroneopterin 3'-triphosphate <=> 6-Pyruvoyltetrahydropterin + Triphosphate (R04286, EC 4.2.3.12). Catalysed by 6-pyruvoyltetrahydropterin/6-carboxytetrahydropterin synthase: queD.
* L-Serine <=> O-Acetyl-L-serine. L-Serine + Acetyl-CoA <=> O-Acetyl-L-serine + CoA (R00586, EC 2.3.1.30). Catalysed by serine O-acetyltransferase: srpH (PFLCHA0_c02520), cysE (PFLCHA0_c49510).
* Ammonia <=> L-Glutamine. ATP + L-Glutamate + Ammonia <=> ADP + Orthophosphate + L-Glutamine (R00253, EC 6.3.1.2). Catalysed by glutamine synthetase: glnA1 (PFLCHA0_c03930), glnA2 (PFLCHA0_c23070), puuA1 (PFLCHA0_c24070), puuA2 (PFLCHA0_c25360), puuA3 (PFLCHA0_c29980), glnA3 (PFLCHA0_c45590), puuA4 (PFLCHA0_c58820), puuA5 (PFLCHA0_c58840).
* Pseudaminic acid <=> CMP-pseudaminic acid. Pseudaminic acid + CTP <=> CMP-pseudaminic acid + Diphosphate (R09843, EC 2.7.7.81). Catalysed by pseudaminic acid cytidylyltransferase: PFLCHA0_c16610.
* L-Aspartate 4-semialdehyde <=> L-2,4-Diaminobutanoate. L-Glutamate + L-Aspartate 4-semialdehyde <=> 2-Oxoglutarate + L-2,4-Diaminobutanoate (R06977, EC 2.6.1.76). Catalysed by diaminobutyrate-2-oxoglutarate transaminase: rhbA (PFLCHA0_c42400), ectB (PFLCHA0_c49640).
* Propanoyl-CoA <=> Propenoyl-CoA. Electron-transferring flavoprotein + Propanoyl-CoA <=> Reduced electron-transferring flavoprotein + Propenoyl-CoA (R04432, EC 1.3.8.1). Catalysed by butyryl-CoA dehydrogenase: mmgC6.
* 3-Oxopropanoate <=> Acetyl-CoA. 3-Oxopropanoate + CoA + NAD+ <=> Acetyl-CoA + CO2 + NADH + H+ (R00705, EC 1.2.1.18, 1.2.1.27). Catalysed by malonate-semialdehyde dehydrogenase (acetylating) / methylmalonate-semialdehyde dehydrogenase: mmsA1 (PFLCHA0_c07450), mmsA2 (PFLCHA0_c07570).
